Alanine, aspartate and glutamate metabolism in Saprospira grandis (strain Lewin)
Subsystem of Path2Models BMID000000140803, a genome-scale metabolic model of Saprospira grandis (strain Lewin). It holds 25 reactions and 17 genes.
The model assigns no subsystems; reactions are grouped by the KEGG pathway of their KEGG reaction, so a group may be only a fragment of its pathway. Arrows are two-way because the pipeline did not curate directions.

- H2O + L-glutamine zwitterion + 5-phosphoribosyl diphosphate <-> diphosphate(3-) + 5-phosphonato-D-ribosylaminium(1-) + L-glutamate in the intracellular. 5-phosphoribosylamine:diphosphate phospho-alpha-D-ribosyltransferase (glutamate-amidating) (EC 2.4.2.14), encoded by SGRA_p0017.
- H2O + 2 ATP + L-glutamine zwitterion + bicarbonate <-> 2 H(+) + carbamoyl phosphate(2-) + 2 ADP + L-glutamate + phosphate in the intracellular. hydrogen-carbonate:L-glutamine amido-ligase (ADP-forming, carbamate-phosphorylating) (EC 6.3.5.5), encoded by SGRA_0798.
- H2O + ATP + L-glutamine zwitterion + L-aspartate(1-) <-> H(+) + diphosphate(3-) + AMP + L-asparagine zwitterion + L-glutamate in the intracellular. L-aspartate:L-glutamine amido-ligase (AMP-forming) (EC 6.3.5.4), encoded by SGRA_2299 or SGRA_2872.
- NH4(+) + L-aspartate(1-) <-> L-asparagine zwitterion + H2O in the intracellular. L-Asparagine amidohydrolase (EC 3.5.1.1, 3.5.1.38, 3.5.5.4), encoded by SGRA_2872 or SGRA_2299.
- H(+) + diphosphate(3-) + AMP + L-asparagine zwitterion <-> NH4(+) + ATP + L-aspartate(1-) in the intracellular. L-aspartate:ammonia ligase (AMP-forming) (EC 6.3.1.1, 6.3.5.4), encoded by SGRA_2299 or SGRA_2872.
- H(+) + IMP(2-) + L-aspartate(1-) + GTP <-> 2 H(+) + GDP(2-) + N(6)-(1,2-dicarboxylatoethyl)-AMP(4-) + phosphate in the intracellular. IMP:L-aspartate ligase (GDP-forming) (EC 6.3.4.4), encoded by SGRA_0697.
- AMP + fumarate(2-) <-> N(6)-(1,2-dicarboxylatoethyl)-AMP(4-) in the intracellular. N6-(1,2-dicarboxyethyl)AMP AMP-lyase (fumarate-forming) (EC 4.3.2.2), encoded by SGRA_p0013.
- H2O + dioxygen + L-aspartate(1-) <-> NH4(+) + hydrogen peroxide + oxaloacetate in the intracellular. L-Aspartic acid:oxygen oxidoreductase (deaminating) (EC 1.4.3.15, 1.4.3.16, 1.4.3.2), encoded by SGRA_3358.
- H2O + L-alanine zwitterion + NAD(+) <-> H(+) + NADH(2-) + NH4(+) + pyruvate in the intracellular. L-Alanine:NAD+ oxidoreductase (deaminating) (EC 1.4.1.1), encoded by SGRA_1939.
- 2 H(+) + NADH(2-) + succinate(2-) <-> 4-oxobutanoate + H2O + NAD(+) in the intracellular. Succinate-semialdehyde:NAD+ oxidoreductase (EC 1.2.1.16, 1.2.1.24), encoded by SGRA_0899.
- H2O + NAD(+) + L-glutamate <-> H(+) + NADH(2-) + NH4(+) + 2-oxoglutarate in the intracellular. L-glutamate:NAD+ oxidoreductase (deaminating) (EC 1.4.1.2, 1.4.1.3, 1.4.1.4), encoded by SGRA_2923 or SGRA_0550 or SGRA_3771.
- oxaloacetate + L-glutamate <-> 2-oxoglutarate + L-aspartate(1-) in the intracellular. L-Aspartate:2-oxoglutarate aminotransferase (EC 2.6.1.1), encoded by SGRA_0550 or SGRA_3771.
- H2O + NADP(+) + L-glutamate <-> H(+) + NH4(+) + 2-oxoglutarate + NADPH in the intracellular. L-Glutamate:NADP+ oxidoreductase (deaminating) (EC 1.4.1.13, 1.4.1.2, 1.4.1.3, 1.4.1.4), encoded by SGRA_2923 or SGRA_0550 or SGRA_3771.
- H(+) + NADH(2-) + 2-oxoglutarate + L-glutamine zwitterion <-> NAD(+) + 2 L-glutamate in the intracellular. L-glutamate:NAD+ oxidoreductase (transaminating) (EC 1.4.1.14), encoded by SGRA_0550 or SGRA_2923 or SGRA_3771 or SGRA_2299.
- H(+) + L-glutamine zwitterion + ADP + phosphate <-> NH4(+) + ATP + L-glutamate in the intracellular. L-Glutamate:ammonia ligase (ADP-forming) (EC 6.3.1.2), encoded by SGRA_0578.
- 2 H2O + (S)-1-pyrroline-5-carboxylate + NAD(+) <-> H(+) + NADH(2-) + L-glutamate in the intracellular. (S)-1-pyrroline-5-carboxylate:NAD+ oxidoreductase (EC 1.5.1.-, 1.5.1.12), encoded by SGRA_3525.
- 2 H2O + (S)-1-pyrroline-5-carboxylate + NADP(+) <-> H(+) + NADPH + L-glutamate in the intracellular. (S)-1-pyrroline-5-carboxylate:NADP+ oxidoreductase (EC 1.5.1.12), encoded by SGRA_3525.
- L-glutamine zwitterion + beta-D-fructofuranose 6-phosphate(2-) <-> 2-ammonio-2-deoxy-D-glucopyranose 6-phosphate(1-) + L-glutamate in the intracellular. L-glutamine:D-fructose-6-phosphate isomerase (deaminating) (EC 2.6.1.16), encoded by SGRA_2292 or SGRA_3962.
- H2O + L-glutamine zwitterion <-> NH4(+) + L-glutamate in the intracellular. L-Glutamine amidohydrolase (EC 1.4.1.13, 1.4.7.1, 3.5.1.2, 3.5.1.38, 4.3.3.6, 6.3.5.4, 6.3.5.5), encoded by SGRA_0578.
- H(+) + 2-oxoglutarate + L-glutamine zwitterion + NADPH <-> NADP(+) + 2 L-glutamate in the intracellular. L-Glutamate:NADP+ oxidoreductase (transaminating) (EC 1.4.1.13), encoded by SGRA_0550 or SGRA_2923 or SGRA_3771 or SGRA_2299.
- pyruvate + L-glutamate <-> 2-oxoglutarate + L-alanine zwitterion in the intracellular. L-Alanine:2-oxoglutarate aminotransferase (EC 2.6.1.2), encoded by SGRA_1939 or SGRA_0550 or SGRA_3771.
- pyruvate + glycine <-> L-alanine zwitterion + glyoxylate in the intracellular. L-Alanine:glyoxylate aminotransferase (EC 2.6.1.44), encoded by SGRA_1939.
- pyruvate + L-aspartate(1-) <-> L-alanine zwitterion + oxaloacetate in the intracellular. L-alanine:oxaloacetate aminotransferase (EC 2.6.1.12), encoded by SGRA_1939.
- 2 H(+) + succinate(2-) + NADPH <-> 4-oxobutanoate + H2O + NADP(+) in the intracellular. Succinate-semialdehyde:NADP+ oxidoreductase (EC 1.2.1.16, 1.2.1.79), encoded by SGRA_0899.
- L-argininium(1+) + fumarate(2-) <-> (N(omega)-L-arginino)succinate(1-) in the intracellular. 2-(Nomega-L-arginino)succinate arginine-lyase (fumarate-forming) (EC 4.3.2.1), encoded by SGRA_3320.

Genes: SGRA_p0017, SGRA_p0013, SGRA_0697, SGRA_0798, SGRA_2299, SGRA_2872, SGRA_3358, SGRA_0550, SGRA_3771, SGRA_3320, SGRA_1939, SGRA_0899, SGRA_2923, SGRA_0578, SGRA_3525, SGRA_2292, SGRA_3962